Benzoxazinoid biosynthesis in Acetobacter pasteurianus (strain NBRC 3283 / LMG 1513 / CCTM 1153)
Subsystem of Path2Models BMID000000141044, a genome-scale metabolic model of Acetobacter pasteurianus (strain NBRC 3283 / LMG 1513 / CCTM 1153). It holds 1 reaction and 3 genes.
The model assigns no subsystems; reactions are grouped by the KEGG pathway of their KEGG reaction, so a group may be only a fragment of its pathway. Arrows are two-way because the pipeline did not curate directions.

1. (1S,2R)-1-C-(indol-3-yl)glycerol 3-phosphate D-glyceraldehyde-3-phosphate-lyase (MNXR5141_i), EC 4.1.2.8, 4.2.1.20
   indole + D-glyceraldehyde 3-phosphate ⇌ (1S,2R)-1-C-(indol-3-yl)glycerol 3-phosphate(2-)  (intracellular)
   Genes: APA01_03120 or MetaCyc_GI0T_311_MONOMER or MetaCyc_GI0T_312_MONOMER

Genes: APA01_03120, MetaCyc_GI0T_311_MONOMER, MetaCyc_GI0T_312_MONOMER